poly(ribitol phosphate) wall teichoic acid biosynthesis I (B. subtilis) in an organism or community that the file does not name
Subsystem of Rectum.out.p_ctg.gfa.seq.fa.len.circular.fa.160 (ParkinsonLab/ChickenGIT_modeling), a genome-scale metabolic model of an organism or community that the file does not name. It holds 4 reactions and 3 genes.

reaction | equation | compartment | EC | gene rule | PMID
ATP phosphohydrolase (protein-secreting) | H2O + ATP -> ADP + Phosphate + H+ | cytosol | 7.6.2.2, 3.6.3.44 | Rectum_out_p_ctg_gfa_seq_fa_len_circular_444117_445802 or Rectum_out_p_ctg_gfa_seq_fa_len_circular_446113_447693 | -
UDP-N-acetyl-D-glucosamine 2-epimerase | H2O + UDP-N-acetylglucosamine -> UDP + N-Acetyl-D-mannosamine | cytosol | 5.1.3.14 | Rectum_out_p_ctg_gfa_seq_fa_len_circular_1404525_1403425 | -
UDP-N-acetyl-D-glucosamine 2-epimerase | UDP-N-acetylglucosamine <-> UDP-N-acetyl-D-mannosamine | cytosol | 5.1.3.14 | Rectum_out_p_ctg_gfa_seq_fa_len_circular_1404525_1403425 | -
N-acetyl-D-mannosamine N-acetylmannosaminohydrolase | H2O + UDP-N-acetyl-D-mannosamine -> UDP + N-Acetyl-D-mannosamine | cytosol | 5.1.3.14 | Rectum_out_p_ctg_gfa_seq_fa_len_circular_1404525_1403425 | -